One subsystem of iGD1575 (diCenzo-GC/Tn-Core), a genome-scale metabolic model of an organism or community that the file does not name: 4 reactions and 3 genes.
The model file names no subsystems; reactions are grouped by the subsystem or pathway that their identifiers have in BiGG, VMH, KEGG or MetaCyc, so a group may be only a fragment of its pathway.

reaction | equation | compartment | EC | gene rule | PMID
sn-Glycerol-3-phosphate:(acceptor) 2-oxidoreductase | Glycerol-3-phosphate + FAD <-> Glycerone-phosphate + FADH2 | cytosol | 1.1.5.3, 1.1.99.5 | smc02520 | -
sn-Glycerol-3-phosphate:NADP+ 2-oxidoreductase | NADP + Glycerol-3-phosphate <-> H+ + NADPH + Glycerone-phosphate | cytosol | 1.1.1.94 | smc03229 | -
sn-Glycerol-3-phosphate:NAD+ 2-oxidoreductase | NAD + Glycerol-3-phosphate <-> H+ + NADH + Glycerone-phosphate | cytosol | 1.1.1.8, 1.1.1.94 | smc03229 | -
CDP-diacylglycerol:choline O-phosphatidyltransferase | Choline + CDP-1,2-dioctadec-11-enoylglycerol <-> CMP + Lecithin | cytosol | 2.7.8.24 | smc00247 | -

Genes: smc02520, smc03229, smc00247

Subsystem: Glycerophospholipid metabolism